filtered-Reactions.tbl (DriesClose/Validation-PaRMMoSaHN): gluconeogenesis III
Organism: an organism or community that the file does not name
13 reactions and 7 genes.

1. 2-phospho-D-glycerate hydro-lyase (phosphoenolpyruvate-forming), EC 4.2.1.11
   2-Phospho-D-glycerate ⇌ H2O + Phosphoenolpyruvate  (cytosol)
   Genes: BPNJPA_06610 or BPNJPA_13120

2. D-glucose-6-phosphate aldose-ketose-isomerase, EC 5.3.1.9
   D-glucose-6-phosphate ⇌ D-fructose-6-phosphate  (cytosol)
   Genes: BPNJPA_03435

3. beta-D-Glucose 6-phosphate ketol-isomerase, EC 5.3.1.9
   beta-D-Glucose 6-phosphate ⇌ D-fructose-6-phosphate  (cytosol)
   Genes: BPNJPA_03435

4. D-fructose-1,6-bisphosphate D-glyceraldehyde-3-phosphate-lyase (glycerone-phosphate-forming), EC 4.1.2.13, 4.1.2.7
   D-fructose-1,6-bisphosphate ⇌ Glycerone-phosphate + Glyceraldehyde3-phosphate  (cytosol)
   Genes: BPNJPA_01230

5. D-glyceraldehyde-3-phosphate aldose-ketose-isomerase, EC 5.3.1.1
   Glyceraldehyde3-phosphate ⇌ Glycerone-phosphate  (cytosol)
   Genes: BPNJPA_06125

6. Sedoheptulose 1,7-bisphosphate D-glyceraldehyde-3-phosphate-lyase, EC 4.1.2.13, 4.1.2.7
   Sedoheptulose 1,7-bisphosphate ⇌ Glycerone-phosphate + D-Erythrose4-phosphate  (cytosol)
   Genes: BPNJPA_01230

7. D-Fructose 1-phosphate D-glyceraldehyde-3-phosphate-lyase, EC 4.1.2.13, 4.1.2.7
   D-fructose-1-phosphate ⇌ Glycerone-phosphate + D-Glyceraldehyde  (cytosol)
   Genes: BPNJPA_01230

8. beta-D-fructose-1,6-bisphosphate D-glyceraldehyde-3-phosphate-lyase (glycerone-phosphate-forming), EC 4.1.2.13, 4.1.2.7
   1,6-di-O-phosphonato-beta-D-fructofuranose ⇌ Glycerone-phosphate + Glyceraldehyde3-phosphate  (cytosol)
   Genes: BPNJPA_01230

9. D-Glyceraldehyde-3-phosphate:NAD+ oxidoreductase(phosphorylating), EC 1.2.1.12
   Phosphate + NAD + Glyceraldehyde3-phosphate ⇌ H+ + NADH + 1,3-Bisphospho-D-glycerate  (cytosol)
   Genes: BPNJPA_06115

10. ATP:3-phospho-D-glycerate 1-phosphotransferase, EC 2.7.2.3
   ATP + 3-Phosphoglycerate ⇌ ADP + 1,3-Bisphospho-D-glycerate  (cytosol)
   Genes: BPNJPA_06120

11. alpha-D-Glucose 6-phosphate ketol-isomerase, EC 5.3.1.9
   D-glucose-6-phosphate ⇌ beta-D-Glucose 6-phosphate  (cytosol)
   Genes: BPNJPA_03435

12. 3-Phospho-D-erythronate hydro-lyase, EC 4.2.1.11
   3-Phospho-D-erythronate ⇌ H2O + Phosphoenol-4-deoxy-3-tetrulosonate  (cytosol)
   Genes: BPNJPA_06610 or BPNJPA_13120

13. alpha-D-Glucose 6-phosphate ketol-isomerase, EC 5.3.1.9
   6-O-phosphonato-alpha-D-glucopyranose ⇌ 6-O-phosphonato-beta-D-fructofuranose  (cytosol)
   Genes: BPNJPA_03435

Genes: BPNJPA_06610, BPNJPA_13120, BPNJPA_03435, BPNJPA_06125, BPNJPA_06115, BPNJPA_01230, BPNJPA_06120